One subsystem of GCF_001423465 (apachecolab/GEM-Generation-Pipeline), a genome-scale metabolic model of an organism or community that the file does not name: 6 reactions and 4 genes.
The model file names no subsystems; reactions are grouped by the subsystem or pathway that their identifiers have in BiGG, VMH, KEGG or MetaCyc, so a group may be only a fragment of its pathway.

- 3-Ureidoisobutyrate + H2O + 2 H+ -> L-3-Amino-isobutanoate + CO2 + Ammonium in the cytosol. Beta ureidopropionase, encoded by WP_056842614.1.
- H2O + O2 + Urate -> 5-Hydroxyisourate + Hydrogen peroxide + H+ in the cytosol. Urate oxidase (EC 1.7.3.3), no gene assigned.
- 5-Hydroxyisourate + H2O <-> 5-Hydroxy-2-oxo-4-ureido-2,5-dihydro-1H-imidazole-5-carboxylate in the cytosol. Hydroxyisourate hydrolase (EC 3.5.2.17), encoded by WP_056842263.1.
- 5-Hydroxy-2-oxo-4-ureido-2,5-dihydro-1H-imidazole-5-carboxylate + H+ -> Allantoin + CO2 in the cytosol. 5-Hydroxy-2-oxo-4-ureido-2,5-dihydro-1H-imidazole-5-carboxylate decarboxylase, spontaneous, encoded by WP_056842261.1.
- Allantoin (alltn__R_c) <-> Allantoin (alltn_c) in the cytosol. Allantoin racemase, encoded by WP_056843240.1.
- 5-Hydroxy-2-oxo-4-ureido-2,5-dihydro-1H-imidazole-5-carboxylate + H+ -> Allantoin + CO2 in the cytosol. 2 oxo 4 hydroxy 4 carboxy 5 ureidoimidazoline decarboxylase  alltn R producing, spontaneous (no gene).

Genes: WP_056842261.1, WP_056843240.1, WP_056842614.1, WP_056842263.1

Subsystem: Alternate Carbon and Nitrogen source, Nucleotide Metabolism